S61_minglc_871_04-11-2021 (andreas-wagner-uzh/community-assembly-2022): Caffeine metabolism
Organism: an organism or community that the file does not name
4 reactions.
The model file names no subsystems; reactions are grouped by the subsystem or pathway that their identifiers have in BiGG, VMH, KEGG or MetaCyc, so a group may be only a fragment of its pathway.

1. rxn07756
   NADPH + O2 + H+ + 7-Methylxanthine => H2O + NADP + Formaldehyde + xan  (cytosol)

2. S-adenosyl-L-methionine:3,7-dimethylxanthine N1-methyltransferase
   S-Adenosyl-L-methionine + Theobromine => S-Adenosyl-homocysteine + Caffeine  (cytosol)

3. rxn07749
   NADH + O2 + H+ + Paraxanthine => H2O + NAD + Formaldehyde + 1-Methylxanthine  (cytosol)

4. rxn07755
   NADH + O2 + H+ + 7-Methylxanthine => H2O + NAD + Formaldehyde + xan  (cytosol)